Taurine and hypotaurine metabolism - Haemophilus influenzae PittEE (nontypeable)
KEGG pathway hip00430
Organism: Haemophilus influenzae PittEE (nontypeable) (Prokaryotes > Bacteria > other Gammaproteobacteria > Haemophilus)
Projected from a reference pathway through KEGG orthologs, so not all of it need apply to this organism.
Class: Metabolism > Metabolism of other amino acids

[Phosphate acetyltransferase-acetate kinase pathway, acetyl-CoA => acetate (module M00579, complete in this genome)]
(1) Acetyl-CoA <=> Acetyl phosphate. Acetyl-CoA + Orthophosphate <=> CoA + Acetyl phosphate (R00230, EC 2.3.1.8). Catalysed by phosphate acetyltransferase: CGSHiEE_06025.
(2) Acetyl phosphate <=> Acetate. ATP + Acetate <=> ADP + Acetyl phosphate (R00315, EC 2.7.2.1). Catalysed by acetate kinase: CGSHiEE_06020.

[Modules complete in this genome]
- Phosphate acetyltransferase-acetate kinase pathway, acetyl-CoA => acetate (M00579)
